GDP-glucose biosynthesis in an organism or community that the file does not name
Subsystem of filtered-Reactions.tbl (DriesClose/Validation-PaRMMoSaHN), a genome-scale metabolic model of an organism or community that the file does not name. It holds 3 reactions and 1 gene.

- D-Glucose + ATP -> H+ + ADP + D-glucose-6-phosphate in the cytosol. ATP:D-glucose 6-phosphotransferase (EC 2.7.1.1, 2.7.1.2), encoded by EABAIN_11245. KEGG R00299; MetaNetX MNXR100612.
- beta-D-Glucose + ATP -> H+ + ADP + beta-D-Glucose 6-phosphate in the cytosol. ATP:beta-D-glucose 6-phosphotransferase (EC 2.7.1.1, 2.7.1.2), encoded by EABAIN_11245. KEGG R01600; MetaNetX MNXR107081.
- ATP + ALPHA-D-GLUCOSE -> H+ + ADP + 6-O-phosphonato-alpha-D-glucopyranose in the cytosol. ATP:alpha-D-glucose 6-phosphotransferase (EC 2.7.1.1, 2.7.1.2), encoded by EABAIN_11245.